Aspergillus_iDU1756 (27410/27410-group-assigment-group_6_coool): Transport (part 1 of 2)
Organism: an organism or community that the file does not name
341 reactions and 251 genes.
The model file names no subsystems; reactions are grouped by the subsystem or pathway that their identifiers have in BiGG, VMH, KEGG or MetaCyc, so a group may be only a fragment of its pathway.

reaction | equation | compartment | EC | gene rule | PMID
R443: Inorganic diphosphatase | Pyrophosphate (mitochondrial) [mitochondria] + H2O [cytoplasm] → 2 Orthophosphate (mitochondrial) [mitochondria] + Proton (energy metabolism) (mitochondrial) [mitochondria] | several | - | 1136017 | -
R445: Respiratory-chain NADH dehydrogenase (nad5, nuo51, nd4L) | Ubiquinone (mitochondrial) [mitochondria] + NADH (mitochondrial) [mitochondria] + 5 Proton (energy metabolism) (mitochondrial) [mitochondria] → 4 Proton (energy metabolism) [cytoplasm] + Ubiquinol (mitochondrial) [mitochondria] + NAD(+) (mitochondrial) [mitochondria] | several | - | 1143583 and 1095874 and 1080018 and 1184832 and 1147113 and 1146280 and 1188360 and 1126508 and 1143139 and 1140351 and 1095605 and 1142582 and 1151842 and 1106244 and 1144942 and 1148385 and 209689 and 1148056 and 1127991 and 1142998 and 1183156 and 1141403 and 1143428 and 1145924 and 1182261 and 1165393 and 1148339 and 1099425 and 1127980 and 1145341 and 1188361 and 1146285 and 1145281 | -
R451: F1F0-ATPase complex | ADP (mitochondrial) [mitochondria] + Orthophosphate (mitochondrial) [mitochondria] + 4.5454 Proton (energy metabolism) [cytoplasm] → H2O (mitochondrial) [mitochondria] + ATP (mitochondrial) [mitochondria] + 4.5454 Proton (energy metabolism) (mitochondrial) [mitochondria] | several | - | 1145826 and 1146754 and 1028444 and 1141667 and 1142277 and 1143153 and 1142257 and 1144591 and 1143496 and 1147204 and 1142625 and 1144699 and 1144091 and 1141486 and 1145907 | -
R449: Ubiquinol-cytochrome c reductase | 2 Ferricytochrome c (mitochondrial) [mitochondria] + Ubiquinol (mitochondrial) [mitochondria] + 2 Proton (energy metabolism) (mitochondrial) [mitochondria] → 4 Proton (energy metabolism) [cytoplasm] + Ubiquinone (mitochondrial) [mitochondria] + 2 Ferrocytochrome c (mitochondrial) [mitochondria] | several | - | 1003271 and 205959 and 1148150 and 1138276 and 1141366 and 1117798 and 1146360 and 1146906 | -
R450: Cytochrome c oxidase subunit I (cox5) | 0.5 Oxygen (mitochondrial) [mitochondria] + 2 Ferrocytochrome c (mitochondrial) [mitochondria] + 6 Proton (energy metabolism) (mitochondrial) [mitochondria] → H2O (mitochondrial) [mitochondria] + 2 Ferricytochrome c (mitochondrial) [mitochondria] + 4 Proton (energy metabolism) [cytoplasm] | several | - | 1144950 and 1144141 and 1141219 and 1147272 and 1176298 and 1146392 and 1105733 and 1221352 and 1141664 | -
R448: NADPH-ferrihemoprotein reductase (cprA) | 2 Ferricytochrome c (mitochondrial) [mitochondria] + NADPH [cytoplasm] → 2 Ferrocytochrome c (mitochondrial) [mitochondria] + NADP(+) [cytoplasm] | several | - | 1118856 or 1148233 or 1101614 or 1112086 or 1158978 or 1155563 or 1153947 | -
R452: Mitochondrial membrane ATPase 1 | H2O (mitochondrial) [mitochondria] + ATP (mitochondrial) [mitochondria] + 3.88 Proton (energy metabolism) (mitochondrial) [mitochondria] → 3.88 Proton (energy metabolism) [cytoplasm] + ADP (mitochondrial) [mitochondria] + Orthophosphate (mitochondrial) [mitochondria] | several | - | 1088939 or 197567 or 1175169 or 1144015 or 1168662 or 1147942 or 1143273 or 1120082 or 1186115 or 1167192 or 1156548 or 1145073 or 1098976 or 1147446 or 1145264 or 1115054 | -
R446: Proton pumping Mitochondrial NADH dehydrogenase that catalyzes the oxidation of cytosolic NADH | Proton (energy metabolism) [cytoplasm] + Ubiquinone (mitochondrial) [mitochondria] + NADH [cytoplasm] → NAD(+) [cytoplasm] + Ubiquinol (mitochondrial) [mitochondria] | several | - | 1143583 and 1095874 and 1080018 and 1184832 and 1147113 and 1146280 and 1188360 and 1126508 and 1143139 and 1140351 and 1095605 and 1142582 and 1151842 and 1106244 and 1144942 and 1148385 and 209689 and 1148056 and 1127991 and 1142998 and 1183156 and 1141403 and 1143428 and 1145924 and 1182261 and 1165393 and 1148339 and 1099425 and 1127980 and 1145341 and 1188361 and 1146285 and 1145281 | -
R447: NADH-ubiquinone oxidoreductase (nad5, nuo51, nd4L) | Proton (energy metabolism) [cytoplasm] + Ubiquinone (mitochondrial) [mitochondria] + NADH [cytoplasm] → NAD(+) [cytoplasm] + Ubiquinol (mitochondrial) [mitochondria] | several | - | 1143583 and 1095874 and 1080018 and 1184832 and 1147113 and 1146280 and 1188360 and 1126508 and 1143139 and 1140351 and 1095605 and 1142582 and 1151842 and 1106244 and 1144942 and 1148385 and 209689 and 1148056 and 1127991 and 1142998 and 1183156 and 1141403 and 1143428 and 1145924 and 1182261 and 1165393 and 1148339 and 1099425 and 1127980 and 1145341 and 1188361 and 1146285 and 1145281 | -
R453: Plasma membrane ATPase 1 | 3.88 Proton (energy metabolism) [cytoplasm] + ATP [cytoplasm] + H2O [cytoplasm] → 3.88 Proton (energy metabolism) (extracellular) [extracellular] + Orthophosphate [cytoplasm] + ADP [cytoplasm] | several | - | 1088939 or 197567 or 1175169 or 1144015 or 1168662 or 1147942 or 1143273 or 1120082 or 1186115 or 1167192 or 1156548 or 1145073 or 1098976 or 1147446 or 1145264 or 1115054 | -
R1339: lactate transporter | Proton (energy metabolism) (extracellular) [extracellular] + D-Lactate (extracellular) [extracellular] ⇌ Proton (energy metabolism) [cytoplasm] + D-Lactate [cytoplasm] | several | - | 1183969 | -
R454: Potassium-transporting ATPase | Proton (energy metabolism) [cytoplasm] + ATP [cytoplasm] + Potassium (extracellular) [extracellular] + H2O [cytoplasm] → Potassium [cytoplasm] + Proton (energy metabolism) (extracellular) [extracellular] + Orthophosphate [cytoplasm] + ADP [cytoplasm] | several | - | 1168681 or 1098976 or 1119791 or 1151633 | -
R1340: lactate transporter | Proton (energy metabolism) (extracellular) [extracellular] + L-Lactate (extracellular) [extracellular] ⇌ Proton (energy metabolism) [cytoplasm] + L-Lactate [cytoplasm] | several | - | 1183969 | -
R455: Calcium-transporting ATPase | Proton (energy metabolism) [cytoplasm] + ATP [cytoplasm] + H2O [cytoplasm] + Calcium (extracellular) [extracellular] → Calcium [cytoplasm] + Proton (energy metabolism) (extracellular) [extracellular] + Orthophosphate [cytoplasm] + ADP [cytoplasm] | several | - | 1157186 or 1160579 or 1107328 or 1121932 or 1168681 or 1217274 or 1145234 or 1107499 or 1151633 | -
R1365: Hypoxanthine transport in via proton symport | Proton (energy metabolism) (extracellular) [extracellular] + Hypoxanthine (extracellular) [extracellular] ⇌ Proton (energy metabolism) [cytoplasm] + Hypoxanthine [cytoplasm] | several | - | 1181610 | -
R608: Non enzymatic reaction | L-Glutamate 5-semialdehyde (mitochondrial) [mitochondria] ⇌ Proton (energy metabolism) [cytoplasm] + H2O [cytoplasm] + (S)-1-Pyrroline-5-carboxylate (mitochondrial) [mitochondria] | several | - | - | -
R758: Adenylate kinase | Proton (energy metabolism) [cytoplasm] + AMP (mitochondrial) [mitochondria] + ATP (mitochondrial) [mitochondria] ⇌ 2 ADP (mitochondrial) [mitochondria] | several | - | 1108026 and 1171139 and 1144337 and 50815 | -
R759: Adenylate kinase | Proton (energy metabolism) [cytoplasm] + GTP (mitochondrial) [mitochondria] + AMP (mitochondrial) [mitochondria] ⇌ GDP (mitochondrial) [mitochondria] + ADP (mitochondrial) [mitochondria] | several | - | 1171139 and 1144337 and 50815 and 1108026 | -
R1313: h+ transporter | Proton (energy metabolism) [cytoplasm] ⇌ Proton (energy metabolism) (peroxisomal) [peroxisome] | several | - | - | -
R1305: ADP/ATP transporter, peroxisomal | Proton (energy metabolism) (peroxisomal) [peroxisome] + ATP [cytoplasm] + ADP (peroxisomal) [peroxisome] → Proton (energy metabolism) [cytoplasm] + ATP (peroxisomal) [peroxisome] + ADP [cytoplasm] | several | - | 1117050 | -
R1366: Guanine transport in via proton symport | Proton (energy metabolism) (extracellular) [extracellular] + Guanine (extracellular) [extracellular] ⇌ Proton (energy metabolism) [cytoplasm] + Guanine [cytoplasm] | several | - | 1181610 | -
R1367: Cytidine transport in via proton symport | Proton (energy metabolism) (extracellular) [extracellular] + Cytidine (extracellular) [extracellular] ⇌ Proton (energy metabolism) [cytoplasm] + Cytidine [cytoplasm] | several | - | 1111044 | -
R1368: Uracil transporter | Uracil (extracellular) [extracellular] + Proton (energy metabolism) (extracellular) [extracellular] ⇌ Proton (energy metabolism) [cytoplasm] + Uracil [cytoplasm] | several | - | 1159469 or 1183850 or 39788 or 1155119 or 1127464 or 1149430 or 1081649 | -
R1399: plasma membrane phosphate transporter | Proton (energy metabolism) (extracellular) [extracellular] + Orthophosphate (extracellular) [extracellular] ⇌ Proton (energy metabolism) [cytoplasm] + Orthophosphate [cytoplasm] | several | - | 1181871 or 1207105 or 175394 or 1110693 or 1183085 or 1145516 | -
R1407: urea reversible transport via proton symport (2 H+) | 2 Proton (energy metabolism) (extracellular) [extracellular] + Urea (extracellular) [extracellular] ⇌ 2 Proton (energy metabolism) [cytoplasm] + Urea [cytoplasm] | several | - | 42651 or 51992 or 1172596 or 1208907 | - Closed in the default model.
R1435: glycerol transporter | Glycerol (extracellular) [extracellular] + Proton (energy metabolism) (extracellular) [extracellular] ⇌ Glycerol [cytoplasm] + Proton (energy metabolism) [cytoplasm] | several | - | 1187633 or 56566 | -
R1436: Erythritol transporter | Proton (energy metabolism) (extracellular) [extracellular] + Erythritol (extracellular) [extracellular] ⇌ Proton (energy metabolism) [cytoplasm] + Erythritol [cytoplasm] | several | - | - | -
R1437: D-Arabitol transporter | D-Arabitol (extracellular) [extracellular] + Proton (energy metabolism) (extracellular) [extracellular] ⇌ Proton (energy metabolism) [cytoplasm] + D-Arabitol [cytoplasm] | several | - | - | -
R1438: L-Arabitol transporter | L-Arabitol (extracellular) [extracellular] + Proton (energy metabolism) (extracellular) [extracellular] ⇌ L-Arabitol [cytoplasm] + Proton (energy metabolism) [cytoplasm] | several | - | - | -
R1439: Ribitol transporter | Proton (energy metabolism) (extracellular) [extracellular] + Ribitol (extracellular) [extracellular] ⇌ Proton (energy metabolism) [cytoplasm] + Ribitol [cytoplasm] | several | - | - | -
R1440: Xylitol transporter | Proton (energy metabolism) (extracellular) [extracellular] + Xylitol (extracellular) [extracellular] ⇌ Proton (energy metabolism) [cytoplasm] + Xylitol [cytoplasm] | several | - | - | -
R1441: Galactitol transporter | Proton (energy metabolism) (extracellular) [extracellular] + Galactitol (extracellular) [extracellular] ⇌ Proton (energy metabolism) [cytoplasm] + Galactitol [cytoplasm] | several | - | - | -
R1442: mannitol transporter Mat1 | D-Mannitol (extracellular) [extracellular] + Proton (energy metabolism) (extracellular) [extracellular] ⇌ Proton (energy metabolism) [cytoplasm] + D-Mannitol [cytoplasm] | several | - | 1144791 | -
R1443: D-Sorbitol transporter | D-Sorbitol (extracellular) [extracellular] + Proton (energy metabolism) (extracellular) [extracellular] ⇌ Proton (energy metabolism) [cytoplasm] + D-Sorbitol [cytoplasm] | several | - | - | -
R1444: malate transporter | (S)-Malate (extracellular) [extracellular] + Proton (energy metabolism) (extracellular) [extracellular] ⇌ Proton (energy metabolism) [cytoplasm] + (S)-Malate [cytoplasm] | several | - | 1166397 or 1216243 | -
R1446: cis-Aconitate transporter | Proton (energy metabolism) (extracellular) [extracellular] + cis-Aconitate (extracellular) [extracellular] ⇌ Proton (energy metabolism) [cytoplasm] + cis-Aconitate [cytoplasm] | several | - | - | -
R1452: pyruvate reversible transport via proton symport | Proton (energy metabolism) (extracellular) [extracellular] + Pyruvate (extracellular) [extracellular] ⇌ Proton (energy metabolism) [cytoplasm] + Pyruvate [cytoplasm] | several | - | 1143198 | -
R1453: succinate transporter | Proton (energy metabolism) (extracellular) [extracellular] + Succinate (extracellular) [extracellular] ⇌ Proton (energy metabolism) [cytoplasm] + Succinate [cytoplasm] | several | - | 1222809 or 1166397 | -
R1459: Tartrate transporter | Tartrate (extracellular) [extracellular] + Proton (energy metabolism) (extracellular) [extracellular] ⇌ Proton (energy metabolism) [cytoplasm] + Tartrate [cytoplasm] | several | - | - | -
R1492: L-Ornithine transport in/out via proton symport | Proton (energy metabolism) (extracellular) [extracellular] + L-Ornithine (extracellular) [extracellular] ⇌ L-Ornithine [cytoplasm] + Proton (energy metabolism) [cytoplasm] | several | - | 1141872 | -
R1497: biotin transporter | Proton (energy metabolism) (extracellular) [extracellular] + Biotin (extracellular) [extracellular] ⇌ Biotin [cytoplasm] + Proton (energy metabolism) [cytoplasm] | several | - | 1171462 | -
R1498: h+ transporter | Proton (energy metabolism) (extracellular) [extracellular] ⇌ Proton (energy metabolism) [cytoplasm] | several | - | - | -
R1515: Acetoacetate transport via proton symport | Acetoacetate (extracellular) [extracellular] + Proton (energy metabolism) (extracellular) [extracellular] ⇌ Proton (energy metabolism) [cytoplasm] + Acetoacetate [cytoplasm] | several | - | - | -
R1562: Acetoacetate transporter | Acetoacetate [cytoplasm] ⇌ Acetoacetate (mitochondrial) [mitochondria] | several | - | - | -
R1517: sodium transport in/out via proton antiport (one H+) | Sodium cation [cytoplasm] + Proton (energy metabolism) (extracellular) [extracellular] ⇌ Proton (energy metabolism) [cytoplasm] + Sodium cation (extracellular) [extracellular] | several | - | 1135595 or 1167396 or 1121053 or 1096627 or 1152622 | -
R1521: mitochondrial phosphate transporter | Orthophosphate (mitochondrial) [mitochondria] + Proton (energy metabolism) (mitochondrial) [mitochondria] ⇌ Proton (energy metabolism) [cytoplasm] + Orthophosphate [cytoplasm] | several | - | 1142773 | -
R1525: citrate transport, tricarboxylate carrier mitochondrial | Proton (energy metabolism) [cytoplasm] + Citrate [cytoplasm] ⇌ Citrate (mitochondrial) [mitochondria] + Proton (energy metabolism) (mitochondrial) [mitochondria] | several | - | 1156700 | - Closed in the default model.
R1524: mitochondrial citrate transporter | (S)-Malate [cytoplasm] + Citrate (mitochondrial) [mitochondria] → Citrate [cytoplasm] + (S)-Malate (mitochondrial) [mitochondria] | several | - | 1141368 or 1178940 or 1178960 or 1222809 | -
R1447: Citrate transporter | Citrate (extracellular) [extracellular] ⇌ Citrate [cytoplasm] | several | - | - | -
R1531: dicarboxylate transport, mitochondrial | (S)-Malate [cytoplasm] + Succinate (mitochondrial) [mitochondria] ⇌ Succinate [cytoplasm] + (S)-Malate (mitochondrial) [mitochondria] | several | - | 1158066 | - Closed in the default model.
R1559: mitochondrial oxoglutarate transporter | 2-Oxoglutarate (mitochondrial) [mitochondria] + (S)-Malate [cytoplasm] ⇌ 2-Oxoglutarate [cytoplasm] + (S)-Malate (mitochondrial) [mitochondria] | several | - | 1178251 | - Closed in the default model.
R1445: alpha-ketoglutarate transporter | 2-Oxoglutarate (extracellular) [extracellular] ⇌ 2-Oxoglutarate [cytoplasm] | several | - | 1141368 or 1115604 | -
R1528: mitochondrial oxoglutarate transporter | 2-Oxoglutarate [cytoplasm] ⇌ 2-Oxoglutarate (mitochondrial) [mitochondria] | several | - | 1178251 | -
R1560: malate transport, mitochondrial | (S)-Malate [cytoplasm] + Orthophosphate (mitochondrial) [mitochondria] ⇌ Orthophosphate [cytoplasm] + (S)-Malate (mitochondrial) [mitochondria] | several | - | 1158066 | - Closed in the default model.
R1327: Succinate transporter | Succinate [cytoplasm] ⇌ Succinate (peroxisomal) [peroxisome] | several | - | - | -
R1530: succinate-fumarate transport, mitochondrial | Fumarate (mitochondrial) [mitochondria] + Succinate [cytoplasm] → Fumarate [cytoplasm] + Succinate (mitochondrial) [mitochondria] | several | - | 1222809 | -
R48: Fumarate reductase | Fumarate [cytoplasm] + FADH2 (mitochondrial) [mitochondria] → FAD (mitochondrial) [mitochondria] + Succinate [cytoplasm] + Proton (energy metabolism) (mitochondrial) [mitochondria] | several | - | 1214835 or 1136064 or 1143907 or 1202533 or 1121819 or 1176557 or 1129990 | -
R110: butyryl-CoA dehydrogenase | FAD (mitochondrial) [mitochondria] + Butanoyl-CoA [cytoplasm] → FADH2 (mitochondrial) [mitochondria] + Crotonoyl-CoA (mitochondrial) [mitochondria] | several | - | 1120387 | -
R209: Glycerol 3-phosphate dehydrogenase (FAD dependent) (FAD-dependent sn-glycerol-3-phosphate dehydrogenase) | FAD (mitochondrial) [mitochondria] + Glycerol 3-phosphate [cytoplasm] → FADH2 (mitochondrial) [mitochondria] + Glycerone phosphate [cytoplasm] | several | - | 1098376 | -
R1542: threonine mitochondrial transport via proton symport | L-Threonine (mitochondrial) [mitochondria] + Proton (energy metabolism) (mitochondrial) [mitochondria] ⇌ Proton (energy metabolism) [cytoplasm] + L-Threonine [cytoplasm] | several | - | - | -
R1546: mitochondrial ornithine transporter | Proton (energy metabolism) [cytoplasm] + L-Ornithine (mitochondrial) [mitochondria] ⇌ L-Ornithine [cytoplasm] + Proton (energy metabolism) (mitochondrial) [mitochondria] | several | - | 1137850 | -
R1550: L-glutamate reversible transport via proton symport, mitochondrial | Proton (energy metabolism) [cytoplasm] + L-Glutamate [cytoplasm] ⇌ Proton (energy metabolism) (mitochondrial) [mitochondria] + L-Glutamate (mitochondrial) [mitochondria] | several | - | 1104917 | - Closed in the default model.
R124: Dihydrofolate synthase | ATP (mitochondrial) [mitochondria] + Dihydropteroate [cytoplasm] + L-Glutamate (mitochondrial) [mitochondria] → 7,8-Dihydrofolate (mitochondrial) [mitochondria] + ADP (mitochondrial) [mitochondria] + Orthophosphate (mitochondrial) [mitochondria] + Proton (energy metabolism) (mitochondrial) [mitochondria] | several | - | 1125893 or 1110482 or 46070 or 1135339 | -
R1570: 7,8-Dihydrofolate transporter | 7,8-Dihydrofolate [cytoplasm] ⇌ 7,8-Dihydrofolate (mitochondrial) [mitochondria] | several | - | - | -
R1577: acetate transport in/out via proton symport | Proton (energy metabolism) [cytoplasm] + Acetate [cytoplasm] ⇌ Acetate (mitochondrial) [mitochondria] + Proton (energy metabolism) (mitochondrial) [mitochondria] | several | - | 1159860 | -
R1532: succinate transport, mitochondrial | Succinate [cytoplasm] + Orthophosphate (mitochondrial) [mitochondria] → Orthophosphate [cytoplasm] + Succinate (mitochondrial) [mitochondria] | several | - | 1158066 | - Closed in the default model.
R1549: mitochondrial aspartate/glutamate transporter | L-Aspartate (mitochondrial) [mitochondria] + L-Glutamate [cytoplasm] ⇌ L-Aspartate [cytoplasm] + L-Glutamate (mitochondrial) [mitochondria] | several | - | 1104917 | - Closed in the default model.
R1448: fumarate transporter | Fumarate (extracellular) [extracellular] ⇌ Fumarate [cytoplasm] | several | - | 1222809 | -
R1533: Fumarate transporter | Fumarate [cytoplasm] ⇌ Fumarate (mitochondrial) [mitochondria] | several | - | - | -
R1485: L-Serine via sodium symport | L-Serine (extracellular) [extracellular] + Sodium cation (extracellular) [extracellular] → L-Serine [cytoplasm] + Sodium cation [cytoplasm] | several | - | 1158016 | -
R1516: sodium transport out via ABC system | Sodium cation [cytoplasm] + ATP [cytoplasm] + H2O [cytoplasm] → Proton (energy metabolism) [cytoplasm] + Orthophosphate [cytoplasm] + ADP [cytoplasm] + Sodium cation (extracellular) [extracellular] | several | - | 1119791 | -
R1487: L-Threonine via sodium symport | L-Threonine (extracellular) [extracellular] + Sodium cation (extracellular) [extracellular] → Sodium cation [cytoplasm] + L-Threonine [cytoplasm] | several | - | 1158016 | -
R1523: mitochondrial pyruvate transporter | Pyruvate [cytoplasm] → Pyruvate (mitochondrial) [mitochondria] | several | - | 1143198 | -
R1318: (S)-Malate transporter | (S)-Malate [cytoplasm] ⇌ (S)-Malate (peroxisomal) [peroxisome] | several | - | - | -
R1526: cis-Aconitate transporter | (S)-Malate [cytoplasm] + cis-Aconitate (mitochondrial) [mitochondria] → cis-Aconitate [cytoplasm] + (S)-Malate (mitochondrial) [mitochondria] | several | - | - | -
R1527: Isocitrate transporter | Isocitrate (mitochondrial) [mitochondria] + (S)-Malate [cytoplasm] → Isocitrate [cytoplasm] + (S)-Malate (mitochondrial) [mitochondria] | several | - | - | - Closed in the default model.
R1317: Isocitrate transporter | Isocitrate [cytoplasm] ⇌ Isocitrate (peroxisomal) [peroxisome] | several | - | - | -
R1449: Isocitrate transporter | Isocitrate (extracellular) [extracellular] ⇌ Isocitrate [cytoplasm] | several | - | - | -
R1534: Isocitrate transporter | Isocitrate [cytoplasm] ⇌ Isocitrate (mitochondrial) [mitochondria] | several | - | - | -
R1406: urea active transporter 1 | Urea (extracellular) [extracellular] ⇌ Urea [cytoplasm] | several | - | 51992 or 1172596 or 42651 | -
R1522: urea transporter | Urea [cytoplasm] ⇌ Urea (mitochondrial) [mitochondria] | several | - | 51992 or 1172596 or 42651 | -
R1411: lactose transport in/out via proton symport | Proton (energy metabolism) (extracellular) [extracellular] + Lactose (extracellular) [extracellular] → Proton (energy metabolism) [cytoplasm] + Lactose [cytoplasm] | several | - | 1013169 | -
R1412: maltose transporter | Maltose (extracellular) [extracellular] + Proton (energy metabolism) (extracellular) [extracellular] → Proton (energy metabolism) [cytoplasm] + Maltose [cytoplasm] | several | - | 1184655 | -
R1414: D-galactose transporter | Proton (energy metabolism) (extracellular) [extracellular] + D-Galactose (extracellular) [extracellular] → Proton (energy metabolism) [cytoplasm] + D-Galactose [cytoplasm] | several | - | 1188273 | -
R1415: glucose import | Proton (energy metabolism) (extracellular) [extracellular] + alpha-D-Glucose (extracellular) [extracellular] → alpha-D-Glucose [cytoplasm] + Proton (energy metabolism) [cytoplasm] | several | - | 1121621 or 1125086 or 1169204 or 1098793 or 1180813 or 1143598 | - Closed in the default model.
R1418: fructose:proton symporter transporter | Proton (energy metabolism) (extracellular) [extracellular] + D-Fructose (extracellular) [extracellular] → D-Fructose [cytoplasm] + Proton (energy metabolism) [cytoplasm] | several | - | 210213 | -
R1422: mannose transmembrane transporter | Proton (energy metabolism) (extracellular) [extracellular] + D-Mannose (extracellular) [extracellular] → Proton (energy metabolism) [cytoplasm] + D-Mannose [cytoplasm] | several | - | 1025773 | -
R1430: D-xylose transporter | Proton (energy metabolism) (extracellular) [extracellular] + D-Xylose (extracellular) [extracellular] → Proton (energy metabolism) [cytoplasm] + D-Xylose [cytoplasm] | several | - | 1169204 or 56566 | -
R1464: Glycine transporter | Glycine (extracellular) [extracellular] + Proton (energy metabolism) (extracellular) [extracellular] → Proton (energy metabolism) [cytoplasm] + Glycine [cytoplasm] | several | - | - | -
R1552: Glycine transporter | Glycine [cytoplasm] ⇌ Glycine (mitochondrial) [mitochondria] | several | - | - | -
R1465: L-Alanine transporter | Proton (energy metabolism) (extracellular) [extracellular] + L-Alanine (extracellular) [extracellular] → L-Alanine [cytoplasm] + Proton (energy metabolism) [cytoplasm] | several | - | - | -
R1466: beta-Alanine transporter | Proton (energy metabolism) (extracellular) [extracellular] + beta-Alanine (extracellular) [extracellular] → Proton (energy metabolism) [cytoplasm] + beta-Alanine [cytoplasm] | several | - | - | -
R1467: arginine transporter | Proton (energy metabolism) (extracellular) [extracellular] + L-Arginine (extracellular) [extracellular] → Proton (energy metabolism) [cytoplasm] + L-Arginine [cytoplasm] | several | - | 1121761 or 1110434 or 1157770 or 1200778 or 1169809 or 1127701 or 1141872 or 1116513 | -
R1543: arginine transporter | L-Arginine (mitochondrial) [mitochondria] ⇌ L-Arginine [cytoplasm] | several | - | - | -
R1469: L-asparagine transmembrane transporter activity | Proton (energy metabolism) (extracellular) [extracellular] + L-Asparagine (extracellular) [extracellular] → Proton (energy metabolism) [cytoplasm] + L-Asparagine [cytoplasm] | several | - | 1184384 or 1200778 or 1160153 | -
R1553: L-Asparagine transporter | L-Asparagine [cytoplasm] → L-Asparagine (mitochondrial) [mitochondria] | several | - | - | -
R1470: L-aspartate transmembrane transporter activity | L-Aspartate (extracellular) [extracellular] + Proton (energy metabolism) (extracellular) [extracellular] → Proton (energy metabolism) [cytoplasm] + L-Aspartate [cytoplasm] | several | - | 1157770 or 1143119 | -
R1471: L-cystine transmembrane transporter | L-Cysteine (extracellular) [extracellular] + Proton (energy metabolism) (extracellular) [extracellular] → Proton (energy metabolism) [cytoplasm] + L-Cysteine [cytoplasm] | several | - | 1101453 or 1110659 or 38108 | -
R431: Apocytochrome c synthesis | 2 L-Cysteine [cytoplasm] → H2O [cytoplasm] + Apocytochrome c (mitochondrial) [mitochondria] | several | - | - | -
R1472: L-cysteine export via ABC system | ATP [cytoplasm] + H2O [cytoplasm] + L-Cysteine [cytoplasm] → Proton (energy metabolism) [cytoplasm] + L-Cysteine (extracellular) [extracellular] + Orthophosphate [cytoplasm] + ADP [cytoplasm] | several | - | 1160382 | -
R1473: L-glutamate transmembrane transporter activity | L-Glutamate (extracellular) [extracellular] + Proton (energy metabolism) (extracellular) [extracellular] → Proton (energy metabolism) [cytoplasm] + L-Glutamate [cytoplasm] | several | - | 1157770 or 1143119 or 1108007 | -
R1474: L-glutamine transmembrane transporter activity | Proton (energy metabolism) (extracellular) [extracellular] + L-Glutamine (extracellular) [extracellular] → Proton (energy metabolism) [cytoplasm] + L-Glutamine [cytoplasm] | several | - | 1108007 | -
R1554: L-Glutamine transporter | L-Glutamine [cytoplasm] → L-Glutamine (mitochondrial) [mitochondria] | several | - | - | -
R1475: L-Histidine transporter | Proton (energy metabolism) (extracellular) [extracellular] + L-Histidine (extracellular) [extracellular] → Proton (energy metabolism) [cytoplasm] + L-Histidine [cytoplasm] | several | - | 1200778 | -
R1476: L-isoleucine transmembrane transporter | Proton (energy metabolism) (extracellular) [extracellular] + L-Isoleucine (extracellular) [extracellular] → L-Isoleucine [cytoplasm] + Proton (energy metabolism) [cytoplasm] | several | - | 1184384 or 1160153 or 1108007 | -
R1545: L-isoleucine transporter | L-Isoleucine (mitochondrial) [mitochondria] ⇌ L-Isoleucine [cytoplasm] | several | - | - | -
R1477: L-Leucine transporter | L-Leucine (extracellular) [extracellular] + Proton (energy metabolism) (extracellular) [extracellular] → L-Leucine [cytoplasm] + Proton (energy metabolism) [cytoplasm] | several | - | 1143752 or 1099208 or 1186117 or 1141872 or 1157383 | -
R1544: L-Leucine transporter | L-Leucine (mitochondrial) [mitochondria] ⇌ L-Leucine [cytoplasm] | several | - | - | -
R1478: lysine transporter | Proton (energy metabolism) (extracellular) [extracellular] + L-Lysine (extracellular) [extracellular] → Proton (energy metabolism) [cytoplasm] + L-Lysine [cytoplasm] | several | - | 1121761 or 1110434 or 1184384 or 1200778 or 1160153 or 1141872 | -
R1548: lysine transporter | L-Lysine (mitochondrial) [mitochondria] ⇌ L-Lysine [cytoplasm] | several | - | - | -
R1480: L-methionine secondary active transmembrane transporter | Proton (energy metabolism) (extracellular) [extracellular] + L-Methionine (extracellular) [extracellular] → Proton (energy metabolism) [cytoplasm] + L-Methionine [cytoplasm] | several | - | 1110659 | -
R1555: L-Methionine transporter | L-Methionine [cytoplasm] → L-Methionine (mitochondrial) [mitochondria] | several | - | - | -
R1481: L-Phenylalanine transporter | Proton (energy metabolism) (extracellular) [extracellular] + L-Phenylalanine (extracellular) [extracellular] → Proton (energy metabolism) [cytoplasm] + L-Phenylalanine [cytoplasm] | several | - | 1143752 or 1099208 or 1186117 or 1141872 or 1157383 | -
R1482: proline transporter | Proton (energy metabolism) (extracellular) [extracellular] + L-Proline (extracellular) [extracellular] → Proton (energy metabolism) [cytoplasm] + L-Proline [cytoplasm] | several | - | 1158128 or 1177965 or 189779 or 1224364 or 1133671 or 1141872 or 1104611 | -
R1551: proline transporter | L-Proline [cytoplasm] ⇌ L-Proline (mitochondrial) [mitochondria] | several | - | - | -
R1484: L-Serine transporter | Proton (energy metabolism) (extracellular) [extracellular] + L-Serine (extracellular) [extracellular] → L-Serine [cytoplasm] + Proton (energy metabolism) [cytoplasm] | several | - | 1143752 or 1099208 or 1186117 or 1141872 or 1143119 | -
R1486: L-Threonine transport in/out via proton symport | Proton (energy metabolism) (extracellular) [extracellular] + L-Threonine (extracellular) [extracellular] → Proton (energy metabolism) [cytoplasm] + L-Threonine [cytoplasm] | several | - | 1141872 | -
R1488: L-tryptophan transport in/out via proton symport | Proton (energy metabolism) (extracellular) [extracellular] + L-Tryptophan (extracellular) [extracellular] → L-Tryptophan [cytoplasm] + Proton (energy metabolism) [cytoplasm] | several | - | 1141872 or 1143752 or 1099208 or 1186117 | -
R1328: L-Tryptophan transporter | L-Tryptophan [cytoplasm] → L-Tryptophan (peroxisomal) [peroxisome] | several | - | - | -
R1557: L-Tryptophan transporter | L-Tryptophan [cytoplasm] → L-Tryptophan (mitochondrial) [mitochondria] | several | - | - | -
R1489: L-tyrosine transport in/out via proton symport | Proton (energy metabolism) (extracellular) [extracellular] + L-Tyrosine (extracellular) [extracellular] → Proton (energy metabolism) [cytoplasm] + L-Tyrosine [cytoplasm] | several | - | 1108007 | -
R1556: L-Tyrosine transporter | L-Tyrosine [cytoplasm] → L-Tyrosine (mitochondrial) [mitochondria] | several | - | - | -
R1490: L-valine transport in/out via proton symport | Proton (energy metabolism) (extracellular) [extracellular] + L-Valine (extracellular) [extracellular] → L-Valine [cytoplasm] + Proton (energy metabolism) [cytoplasm] | several | - | 1141872 | -
R1547: L-Valine transporter | L-Valine (mitochondrial) [mitochondria] ⇌ L-Valine [cytoplasm] | several | - | - | -
R1567: lactate transporter | L-Lactate [cytoplasm] ⇌ L-Lactate (mitochondrial) [mitochondria] | several | - | 1183969 | -
R1566: lactate transporter | D-Lactate [cytoplasm] ⇌ D-Lactate (mitochondrial) [mitochondria] | several | - | 1183969 | -
R458: ADP/ATP translocase | H2O (mitochondrial) [mitochondria] + ATP (mitochondrial) [mitochondria] + Orthophosphate [cytoplasm] + ADP [cytoplasm] → H2O [cytoplasm] + ATP [cytoplasm] + ADP (mitochondrial) [mitochondria] + Orthophosphate (mitochondrial) [mitochondria] | several | - | 1147568 | -
R460: NADPH dehydrogenase (quinone) (NADPH oxidase) | NADPH [cytoplasm] + Ubiquinone (mitochondrial) [mitochondria] → Ubiquinol (mitochondrial) [mitochondria] + NADP(+) [cytoplasm] | several | - | 1162111 | -
R722: Dihydroorotate dehydrogenase | Ubiquinone (mitochondrial) [mitochondria] + (S)-Dihydroorotate [cytoplasm] → Orotate [cytoplasm] + Ubiquinol (mitochondrial) [mitochondria] | several | - | 1213910 | -
R757: 3',5'-cyclic-nucleotide phosphodiesterase | 3',5'-Cyclic AMP (extracellular) [extracellular] + H2O [cytoplasm] → AMP (extracellular) [extracellular] | several | - | 1204916 | -
R969: Carnitine transport reaction | Dodecanoyl-carnitine [cytoplasm] + Carnitine (mitochondrial) [mitochondria] → Carnitine [cytoplasm] + Dodecanoyl-carnitine (mitochondrial) [mitochondria] | several | - | - | -
NR19: carnitine:acetylcarnitine exchange | O-Acetylcarnitine [cytoplasm] + Carnitine (mitochondrial) [mitochondria] ⇌ Carnitine [cytoplasm] + O-Acetylcarnitine (mitochondrial) [mitochondria] | several | - | - | -
R970: Carnitine transport reaction | Tetradecanoyl-carnitine [cytoplasm] + Carnitine (mitochondrial) [mitochondria] → Carnitine [cytoplasm] + Tetradecanoyl-carnitine (mitochondrial) [mitochondria] | several | - | - | -
R971: Carnitine transport reaction | Tetradecenoyl-carnitine [cytoplasm] + Carnitine (mitochondrial) [mitochondria] → Carnitine [cytoplasm] + Tetradecenoyl-carnitine (mitochondrial) [mitochondria] | several | - | - | -
R972: Carnitine transport reaction | Pentadecanoyl-carnitine [cytoplasm] + Carnitine (mitochondrial) [mitochondria] → Carnitine [cytoplasm] + Pentadecanoyl-carnitine (mitochondrial) [mitochondria] | several | - | - | -
R973: Carnitine transport reaction | Hexadecanoyl-carnitine [cytoplasm] + Carnitine (mitochondrial) [mitochondria] → Carnitine [cytoplasm] + Hexadecanoyl-carnitine (mitochondrial) [mitochondria] | several | - | - | -
R974: Carnitine transport reaction | Carnitine (mitochondrial) [mitochondria] + Hexadecenoyl-carnitine [cytoplasm] → Carnitine [cytoplasm] + Hexadecenoyl-carnitine (mitochondrial) [mitochondria] | several | - | - | -